One subsystem of 2702.100 (emmamglass/Gardnerella_Pangenome), a genome-scale metabolic model of Gardnerella vaginalis: 3 reactions and 3 genes.
The model file names no subsystems; reactions are grouped by the subsystem or pathway that their identifiers have in BiGG, VMH, KEGG or MetaCyc, so a group may be only a fragment of its pathway.
Gene identifiers with a prefix, such as gva:HMPREF0424_1100, appear to be sequence matches in KEGG and can belong to other species.

1. UDP-N-acetylmuramate:L-alanine ligase (ADP-forming), EC 6.3.2.8
   ATP + L-Alanine + UDP-MurNAc => UDP-N-acetylmuramoyl-L-alanine + ADP + Phosphate + H+  (cytosol)
   Genes: gva:HMPREF0424_1100

2. UDP-N-acetylmuramoyl-L-alanine:D-glutamate ligase(ADP-forming), EC 6.3.2.9
   UDP-N-acetylmuramoyl-L-alanine + ATP + D-Glutamate => UDP-N-acetylmuramoyl-L-alanyl-D-glutamate + ADP + Phosphate + H+  (cytosol)
   Genes: gva:HMPREF0424_1103

3. Glutamate Racemase, EC 5.1.1.3
   L-Glutamate <=> D-Glutamate  (cytosol)
   Genes: gva:HMPREF0424_0440

Genes: gva:HMPREF0424_1100, gva:HMPREF0424_0440, gva:HMPREF0424_1103

Subsystem: D-Glutamine and D-glutamate metabolism